AGORA2 Escherichia coli M605: Beta-alanine metabolism
Organism: Escherichia coli M605
8 reactions and 17 genes.

1. Aminobutyraldehyde Dehydrogenase (ABUTD), EC 1.2.1.-, 1.2.1.19, 1.2.1.3
   4-Aminobutanal + H2O + NAD+ -> 4-Aminobutanoate + 2 H+ + NADH  (cytosol)
   Genes: (WP_000115933.1 or WP_001075696.1 or WP_000153502.1) or ECIG_RS17910 or (ECIG_RS06605 or WP_000799949.1 or WP_001289165.1) or ECIG_RS18020

2. 4-Aminobutyraldehyde:nad[c]+ oxidoreductase (ABUTR), EC 1.2.1.3
   4-Aminobutanal + H2O + NADP+ <-> 4-Aminobutanoate + 2 H+ + NADPH  (cytosol)
   Genes: WP_001075696.1 or WP_000115933.1 or WP_000153502.1

3. Aspartate 1-Decarboxylase (ASP1DC), EC 4.1.1.11, 4.1.1.15
   L-aspartate + H+ -> beta-alanine + CO2  (cytosol)
   Genes: 656417.3.225.peg

4. beta-Alanyl-N(pai)-methyl-L-histidine hydrolase (BAMHH)
   Anserine + H2O <-> 3-Methylhistidine + beta-alanine  (cytosol)
   Genes: WP_000444561.1

5. N-(D-1-carboxyethyl)-beta-alanine:NAD+ oxidoreductase(beta-alanine-forming) (CEBALAOR)
   beta-Alanopine + H2O + NAD+ <-> beta-alanine + H+ + NADH + Pyruvate  (cytosol)
   Genes: ECIG_RS0125560 or WP_000624375.1

6. N-Acetyl-beta-alanine amidohydrolase (NABALAAH)
   H2O + N-Acetyl-beta-alanine <-> Acetate + beta-alanine  (cytosol)
   Genes: WP_001525736.1 or WP_000271154.1 or ECIG_RS21940

7. beta-Alanyl-CoA cmmonia-lyase (BACOAAL)
   beta-Alanyl-CoA <-> H+ + Ammonium + acryloyl-CoA(4-)  (cytosol)
   Genes: WP_001230086.1 or ECIG_RS03895

8. Beta-Aminopropion Aldehyde:NAD+ Oxidoreductase (BAMPPALDOX)
   beta-Aminopropion aldehyde + H2O + NAD+ -> beta-alanine + 2 H+ + NADH  (cytosol)
   Genes: (WP_000115933.1 or WP_001075696.1 or WP_000153502.1) or ECIG_RS18020